One subsystem of Shewanella_sp._MR-4_SEED_model (yw595/SEED), a genome-scale metabolic model of Shewanella sp.: 27 reactions and 14 genes.

reaction | equation | compartment | EC | gene rule | PMID
(3R)-3-Hydroxybutanoyl-[acyl-carrier-protein] hydro-lyase | (R)-3-Hydroxydecanoyl-[acyl-carrier protein] <=> H2O + (2E)-Decenoyl-[acp] | cytosol | 2.3.1.85 | (peg.1614) or (peg.2737) | -
(3R)-3-Hydroxybutanoyl-[acyl-carrier-protein] hydro-lyase | D-3-Hydroxyhexanoyl-[acp] <=> H2O + (2E)-Hexenoyl-[acp] | cytosol | 2.3.1.85 | (peg.1614) or (peg.2737) | -
(3R)-3-Hydroxyoctanoyl-[acyl-carrier-protein]:NADP+ oxidoreductase | NADP + (R)-3-Hydroxyoctanoyl-[acyl-carrier protein] <=> NADPH + H+ + 3-oxooctanoyl-acp | cytosol | 1.1.1.100 | peg.2495 | -
(3R)-3-Hydroxypalmitoyl-[acyl-carrier-protein] hydro-lyase | HMA <=> H2O + (2E)-Tetradecenoyl-[acp] | cytosol | 2.3.1.85 | (peg.1614) or (peg.2737) | -
(3R)-3-Hydroxybutanoyl-[acyl-carrier-protein] hydro-lyase | (R)-3-Hydroxyoctanoyl-[acyl-carrier protein] <=> H2O + (2E)-Octenoyl-[acp] | cytosol | 2.3.1.85 | (peg.1614) or (peg.2737) | -
(3R)-3-Hydroxytetradecanoyl-[acyl-carrier-protein]:NADP+ | NADP + HMA <=> NADPH + H+ + 3-oxotetradecanoyl-acp | cytosol | 1.1.1.100 | peg.2495 | -
(3R)-3-Hydroxyhexanoyl-[acyl-carrier-protein]:NADP+ oxidoreductase | NADP + D-3-Hydroxyhexanoyl-[acp] <=> NADPH + H+ + 3-Oxohexanoyl-[acp] | cytosol | 1.1.1.100 | peg.2495 | -
(3R)-3-Hydroxybutanoyl-[acyl-carrier protein]:NADP+ oxidoreductase | NADP + (R)-3-Hydroxybutanoyl-[acyl-carrier protein] <=> NADPH + H+ + Acetoacetyl-ACP | cytosol | 1.1.1.100 | peg.2495 | -
(3R)-3-Hydroxydecanoyl-[acyl-carrier-protein]:NADP+ oxidoreductase | NADP + (R)-3-Hydroxydecanoyl-[acyl-carrier protein] <=> NADPH + H+ + 3-oxodecanoyl-acp | cytosol | 1.1.1.100 | peg.2495 | -
(3R)-3-Hydroxypalmitoyl-[acyl-carrier-protein] hydro-lyase | R-3-hydroxypalmitoyl-acyl-carrierprotein- <=> H2O + (2E)-Hexadecenoyl-[acp] | cytosol | 2.3.1.85 | (peg.1614) or (peg.2737) | -
(3R)-3-Hydroxybutanoyl-[acyl-carrier-protein] hydro-lyase | (R)-3-Hydroxybutanoyl-[acyl-carrier protein] <=> H2O + But-2-enoyl-[acyl-carrier protein] | cytosol | 4.2.1.58 | (peg.1614) or (peg.2737) | -
(3R)-3-Hydroxydodecanoyl-[acyl-carrier-protein]:NADP+ oxidoreductase | NADP + D-3-Hydroxydodecanoyl-[acp] <=> NADPH + H+ + 3-oxododecanoyl-acp | cytosol | 1.1.1.100 | peg.2495 | -
(3R)-3-Hydroxybutanoyl-[acyl-carrier-protein] hydro-lyase | D-3-Hydroxydodecanoyl-[acp] <=> H2O + (2E)-Dodecenoyl-[acp] | cytosol | 2.3.1.85 | (peg.1614) or (peg.2737) | -
(3R)-3-Hydroxypalmitoyl-[acyl-carrier-protein]:NADP+ oxidoreductase | NADP + R-3-hydroxypalmitoyl-acyl-carrierprotein- <=> NADPH + H+ + 3-oxohexadecanoyl-acp | cytosol | 1.1.1.100 | peg.2495 | -
Decanoyl-[acyl-carrier protein]:malonyl-[acyl-carrier-protein] | H+ + Decanoyl-ACP + Malonyl-acyl-carrierprotein- => CO2 + 3-oxododecanoyl-acp + ACP | cytosol | 2.3.1.41 | (peg.1477) or (peg.1585 and peg.2493) or (peg.2493 and peg.2497) or (peg.2493 and peg.2651) | -
[Acyl-carrier-protein] 4'-pantetheine-phosphohydrolase | H2O + ACP <=> Phosphopantetheine + apo-ACP | cytosol | 3.1.4.14 | peg.1434 | -
CoA:apo-[acyl-carrier-protein] pantetheinephosphotransferase | CoA + apo-ACP <=> Adenosine 3-5-bisphosphate + ACP | cytosol | 2.7.8.-, 2.7.8.7 | peg.2958 | -
acetyl-CoA:[acyl-carrier-protein] S-acetyltransferase | Acetyl-CoA + ACP <=> CoA + Acetyl-ACP | cytosol | 2.3.1.180 | (peg.1585 and peg.2493) or (peg.2493 and peg.2497) or (peg.2493 and peg.2651) | -
Acyl-[acyl-carrier-protein]:malonyl-[acyl-carrier-protein] | H+ + Malonyl-acyl-carrierprotein- + Acetyl-ACP => CO2 + Acetoacetyl-ACP + ACP | cytosol | 2.3.1.41 | (peg.1477) or (peg.1585 and peg.2493) or (peg.2493 and peg.2497) or (peg.2493 and peg.2651) | -
malonyl-ACP:[acyl-carrier-protein] transferase | Malonyl-CoA + ACP <=> CoA + Malonyl-acyl-carrierprotein- | cytosol | 2.3.1.39 | peg.2496 | -
butyryl-[acyl-carrier protein]:malonyl-[acyl-carrier-protein] | H+ + Butyryl-ACP + Malonyl-acyl-carrierprotein- => CO2 + 3-Oxohexanoyl-[acp] + ACP | cytosol | 2.3.1.41 | (peg.1477) or (peg.1585 and peg.2493) or (peg.2493 and peg.2497) or (peg.2493 and peg.2651) | -
Tetradecanoyl-[acyl-carrier protein]:malonyl-[acyl-carrier-protein] | H+ + Myristoyl-ACP + Malonyl-acyl-carrierprotein- => CO2 + 3-oxohexadecanoyl-acp + ACP | cytosol | 2.3.1.41 | (peg.1477) or (peg.1585 and peg.2493) or (peg.2493 and peg.2497) or (peg.2493 and peg.2651) | -
hexanoyl-[acyl-carrier protein]:malonyl-[acyl-carrier-protein] | H+ + Hexanoyl-ACP + Malonyl-acyl-carrierprotein- => CO2 + 3-oxooctanoyl-acp + ACP | cytosol | 2.3.1.41 | (peg.1477) or (peg.1585 and peg.2493) or (peg.2493 and peg.2497) or (peg.2493 and peg.2651) | -
dodecanoyl-[acyl-carrier-protein]:malonyl-[acyl-carrier-protein] | H+ + Dodecanoyl-ACP + Malonyl-acyl-carrierprotein- => CO2 + 3-oxotetradecanoyl-acp + ACP | cytosol | 2.3.1.41 | (peg.1477) or (peg.1585 and peg.2493) or (peg.2493 and peg.2497) or (peg.2493 and peg.2651) | -
Octanoyl-[acyl-carrier protein]:malonyl-[acyl-carrier-protein] | H+ + Octanoyl-ACP + Malonyl-acyl-carrierprotein- => CO2 + 3-oxodecanoyl-acp + ACP | cytosol | 2.3.1.41 | (peg.1477) or (peg.1585 and peg.2493) or (peg.2493 and peg.2497) or (peg.2493 and peg.2651) | -
Acetyl-CoA:carbon-dioxide ligase (ADP-forming) | Acetyl-CoA + Carboxybiotin-carboxyl-carrier protein <=> Malonyl-CoA + Holo-[carboxylase] | cytosol | 6.4.1.2 | peg.721 | -
biotin-carboxyl-carrier-protein:carbon-dioxide ligase (ADP-forming) | ATP + H2CO3 + Holo-[carboxylase] <=> ADP + Phosphate + H+ + Carboxybiotin-carboxyl-carrier protein | cytosol | 6.3.4.14 | (peg.192 and peg.530) or (peg.192 and peg.721) | -

Subsystem: Fatty Acid Biosynthesis FASII